A KEGG organism pathway
Organism: Flavobacterium psychrophilum V3-5 (Prokaryotes > Bacteria > Bacteroidota > Flavobacterium)
Projected from a reference pathway through KEGG orthologs, so not all of it need apply to this organism.

Genes:
* eno (IA03_06285): enolase [K01689; EC 4.2.1.11]
* IA03_10070: polynucleotide phosphorylase [K00962; EC 2.7.7.8]
* IA03_05175: DEAD/DEAH box helicase [K11927; EC 5.6.2.7]
* IA03_08240: RNA helicase [K11927; EC 5.6.2.7]
* IA03_12365: ribonuclease R [K12573; EC 3.1.13.1]
* IA03_08825: DEAD/DEAH box helicase [K05592; EC 5.6.2.7]
* IA03_05900: ATP-dependent DNA helicase RecQ [K03654; EC 5.6.2.4]
* IA03_09875: ATP-dependent DNA helicase RecQ [K03654; EC 5.6.2.4]
* IA03_03595: transcription termination factor Rho [K03628]
* IA03_05445: ribonuclease [K18682; EC 3.1.-.-]
* IA03_07790: 6-phosphofructokinase [K00850; EC 2.7.1.11]
* IA03_04040: molecular chaperone DnaK [K04043]
* groEL (IA03_09750): molecular chaperone GroEL [K04077; EC 5.6.1.7]
* IA03_04555: polyphosphate kinase [K00937; EC 2.7.4.1]

This pathway is RNA degradation - Flavobacterium psychrophilum V3-5.
KEGG pathway fpv03018
Class: Genetic Information Processing > Folding, sorting and degradation
